KBase model GCF_000225345.1: Cofactor and Prosthetic Group Biosynthesis
Organism: Roseburia hominis A2-183
5 reactions and 5 genes.
The model file names no subsystems; reactions are grouped by the subsystem or pathway that their identifiers have in BiGG, VMH, KEGG or MetaCyc, so a group may be only a fragment of its pathway.

1. 2C-methyl-D-erythritol 2,4 cyclodiphosphate dehydratase (rxn05293_c0)
   NADH + H+ + 2-C-methyl-D-erythritol2-4-cyclodiphosphate → H2O + NAD + 1-Hydroxy-2-methyl-2-butenyl 4-diphosphate  (cytosol)
   Genes: ispG [RHOM_RS07025]

2. thiazole phosphate synthesis (rxn09310_c0)
   ATP + L-Tyrosine + L-Cysteine + 1-deoxy-D-xylulose5-phosphate → H2O + CO2 + PPi + AMP + L-Alanine + 2 H+ + 4-Methyl-5--2-phosphoethyl-thiazole + 4-Hydroxy-benzylalcohol  (cytosol)
   Genes: nifS [RHOM_RS04510] and RHOM_RS05050 and RHOM_RS05355

3. Cobalt-precorrin-2 C(20)-methyltransferase (rxn04046_c0), EC 2.1.1.151
   S-Adenosyl-L-methionine + 2 H+ + Cobalt-precorrin 2 ⇌ S-Adenosyl-homocysteine + Cobalt-precorrin 3  (cytosol)
   Genes: cobI [RHOM_RS16525]

4. protoporphyrinogen oxidase (anaerobic) (rxn09180_c0), EC 1.3.3.4
   3 Fumarate + ProtoporphyrinogenIX → 3 Succinate + Protoporphyrin  (cytosol)

5. S-adenosylmethione:2-demethylmenaquinone methyltransferase (rxn10094_c0)
   S-Adenosyl-L-methionine + 2-Demethylmenaquinone 8 → S-Adenosyl-homocysteine + H+ + Menaquinone 8  (cytosol)